blankName (saracardoso/Metabolic_Models): Bile acid recycling
Organism: Homo sapiens
33 reactions and 16 genes.

- H2O + sulfoglycolithocholate => glycolithocholate + H+ + sulfate in the cytosol. MAR01847 (EC 3.1.6.2), encoded by STS. PMID 1606923, 10049998. Closed in the default model.
- AMP + choloyl-CoA + PPi <=> ATP + cholate + CoA in the endoplasmic reticulum. MAR01848 (EC 6.2.1.7), encoded by SLC27A5 or SLC27A2. PMID 10749848, 10884298, 438652.
- cholate [extracellular] + GSH [cytosol] + HCO3- [cytosol] <=> cholate [cytosol] + GSH [extracellular] + HCO3- [extracellular]. MAR01875, encoded by SLC7A9 or SLCO1A2 or SLCO1B3. PMID 11076394, 11076396, 14579113.
- chenodiol [extracellular] + glutathionyl-leukotriene C4 [cytosol] + HCO3- [cytosol] <=> chenodiol [cytosol] + glutathionyl-leukotriene C4 [extracellular] + HCO3- [extracellular]. MAR01886, encoded by SLC7A9 or SLCO1A2 or SLCO1B3. PMID 11076394, 11076396, 14579113.
- ATP [cytosol] + chenodiol [cytosol] + H2O [cytosol] => ADP [cytosol] + chenodiol [extracellular] + H+ [cytosol] + Pi [cytosol]. MAR01853, encoded by ABCC2 or ABCC1. PMID 14716480, 15209530, 15297262. Closed in the default model.
- chenodiol [extracellular] + 2 Na+ [extracellular] => chenodiol [cytosol] + 2 Na+ [cytosol]. MAR01864, encoded by SLC10A1 or SLC10A2. PMID 11076396, 11819755, 17404808, 6384004. Closed in the default model.
- chenodiol [extracellular] + HCO3- [cytosol] + S-glutathionyl-2-4-dinitrobenzene [cytosol] <=> chenodiol [cytosol] + HCO3- [extracellular] + S-glutathionyl-2-4-dinitrobenzene [extracellular]. MAR01887, encoded by SLC7A9 or SLCO1A2 or SLCO1B3. PMID 11076394, 11076396, 14579113.
- chenodiol [extracellular] + HCO3- [cytosol] + S-glutathionyl-ethacrynic acid [cytosol] => chenodiol [cytosol] + HCO3- [extracellular] + S-glutathionyl-ethacrynic acid [extracellular]. MAR01888, encoded by SLC7A9 or SLCO1A2 or SLCO1B3. PMID 11076394, 11076396, 14579113. Closed in the default model.
- cholate [extracellular] + glutathionyl-leukotriene C4 [cytosol] + HCO3- [cytosol] => cholate [cytosol] + glutathionyl-leukotriene C4 [extracellular] + HCO3- [extracellular]. MAR01880, encoded by SLC7A9 or SLCO1A2 or SLCO1B3. PMID 11076394, 11076396, 14579113. Closed in the default model.
- cholate [extracellular] + HCO3- [cytosol] + S-glutathionyl-2-4-dinitrobenzene [cytosol] => cholate [cytosol] + HCO3- [extracellular] + S-glutathionyl-2-4-dinitrobenzene [extracellular]. MAR01881, encoded by SLC7A9 or SLCO1A2 or SLCO1B3. PMID 11076394, 11076396, 14579113. Closed in the default model.
- cholate [extracellular] + HCO3- [cytosol] + S-glutathionyl-ethacrynic acid [cytosol] => cholate [cytosol] + HCO3- [extracellular] + S-glutathionyl-ethacrynic acid [extracellular]. MAR01882, encoded by SLC7A9 or SLCO1A2 or SLCO1B3. PMID 11076394, 11076396, 14579113. Closed in the default model.
- ATP [cytosol] + bilirubin-bisglucuronoside [cytosol] + H2O [cytosol] => ADP [cytosol] + bilirubin-bisglucuronoside [extracellular] + H+ [cytosol] + Pi [cytosol]. MAR01896, encoded by ABCC2 or ABCC1 or ABCC3. PMID 16983557, 16847695. Closed in the default model.
- glycocholate [extracellular] + Na+ [extracellular] => glycocholate [cytosol] + Na+ [cytosol]. MAR01862, encoded by SLC10A1 or SLC10A2. PMID 15297262. Closed in the default model.
- ATP [cytosol] + glycocholate [cytosol] + H2O [cytosol] => ADP [cytosol] + glycocholate [extracellular] + H+ [cytosol] + Pi [cytosol]. MAR01868, encoded by ABCB11 or ABCC3 or ABCC4 or SLC51A or SLC51B or ABCC11. PMID 12663868, 17404808, 11076396. Closed in the default model.
- glycocholate [extracellular] + 2 Na+ [extracellular] => glycocholate [cytosol] + 2 Na+ [cytosol]. MAR01863, encoded by SLC10A1 or SLC10A2. PMID 11076396, 11819755, 17404808, 6384004. Closed in the default model.
- glycocholate [extracellular] + GSH [cytosol] + HCO3- [cytosol] => glycocholate [cytosol] + GSH [extracellular] + HCO3- [extracellular]. MAR01876, encoded by SLC7A9 or SLCO1A2 or SLCO1B3. PMID 11076394, 11076396, 14579113. Closed in the default model.
- glutathionyl-leukotriene C4 [cytosol] + glycocholate [extracellular] + HCO3- [cytosol] => glutathionyl-leukotriene C4 [extracellular] + glycocholate [cytosol] + HCO3- [extracellular]. MAR01883, encoded by SLC7A9 or SLCO1A2 or SLCO1B3. PMID 11076394, 11076396, 14579113. Closed in the default model.
- glycocholate [extracellular] + HCO3- [cytosol] + S-glutathionyl-2-4-dinitrobenzene [cytosol] => glycocholate [cytosol] + HCO3- [extracellular] + S-glutathionyl-2-4-dinitrobenzene [extracellular]. MAR01884, encoded by SLC7A9 or SLCO1A2 or SLCO1B3. PMID 11076394, 11076396, 14579113. Closed in the default model.
- glycocholate [extracellular] + HCO3- [cytosol] + S-glutathionyl-ethacrynic acid [cytosol] => glycocholate [cytosol] + HCO3- [extracellular] + S-glutathionyl-ethacrynic acid [extracellular]. MAR01885, encoded by SLC7A9 or SLCO1A2 or SLCO1B3. PMID 11076394, 11076396, 14579113. Closed in the default model.
- 2 Na+ [extracellular] + taurocholate [extracellular] => 2 Na+ [cytosol] + taurocholate [cytosol]. MAR01865, encoded by SLC10A1 or SLC10A2. PMID 11076396, 11819755, 17404808, 6384004. Closed in the default model.
- ATP [cytosol] + H2O [cytosol] + taurocholate [cytosol] => ADP [cytosol] + H+ [cytosol] + Pi [cytosol] + taurocholate [extracellular]. MAR01870, encoded by ABCB11 or ABCC3 or ABCC4 or SLC51A or SLC51B or ABCC11. PMID 12663868, 17404808, 11076396. Closed in the default model.
- GSH [cytosol] + HCO3- [cytosol] + taurocholate [extracellular] => GSH [extracellular] + HCO3- [extracellular] + taurocholate [cytosol]. MAR01877, encoded by SLC7A9 or SLCO1A2 or SLCO1B3. PMID 11076394, 11076396, 14579113. Closed in the default model.
- glutathionyl-leukotriene C4 [cytosol] + HCO3- [cytosol] + taurocholate [extracellular] => glutathionyl-leukotriene C4 [extracellular] + HCO3- [extracellular] + taurocholate [cytosol]. MAR01889, encoded by SLC7A9 or SLCO1A2 or SLCO1B3. PMID 11076394, 11076396, 14579113. Closed in the default model.
- HCO3- [cytosol] + S-glutathionyl-2-4-dinitrobenzene [cytosol] + taurocholate [extracellular] => HCO3- [extracellular] + S-glutathionyl-2-4-dinitrobenzene [extracellular] + taurocholate [cytosol]. MAR01890, encoded by SLC7A9 or SLCO1A2 or SLCO1B3. PMID 11076394, 11076396, 14579113. Closed in the default model.
- HCO3- [cytosol] + S-glutathionyl-ethacrynic acid [cytosol] + taurocholate [extracellular] => HCO3- [extracellular] + S-glutathionyl-ethacrynic acid [extracellular] + taurocholate [cytosol]. MAR01891, encoded by SLC7A9 or SLCO1A2 or SLCO1B3. PMID 11076394, 11076396, 14579113. Closed in the default model.
- 2 Na+ [extracellular] + taurochenodeoxycholate [extracellular] => 2 Na+ [cytosol] + taurochenodeoxycholate [cytosol]. MAR01866, encoded by SLC10A1 or SLC10A2. PMID 11076396, 11819755, 17404808, 6384004. Closed in the default model.
- ATP [cytosol] + H2O [cytosol] + taurochenodeoxycholate [cytosol] => ADP [cytosol] + H+ [cytosol] + Pi [cytosol] + taurochenodeoxycholate [extracellular]. MAR01872, encoded by ABCB11 or ABCC1 or ABCC3 or ABCC4 or SLC51A or SLC51B. PMID 12663868, 17404808, 11076396. Closed in the default model.
- GSH [cytosol] + HCO3- [cytosol] + taurochenodeoxycholate [extracellular] => GSH [extracellular] + HCO3- [extracellular] + taurochenodeoxycholate [cytosol]. MAR01879, encoded by SLC7A9 or SLCO1A2 or SLCO1B3. PMID 11076394, 11076396, 14579113. Closed in the default model.
- glutathionyl-leukotriene C4 [cytosol] + HCO3- [cytosol] + taurochenodeoxycholate [extracellular] => glutathionyl-leukotriene C4 [extracellular] + HCO3- [extracellular] + taurochenodeoxycholate [cytosol]. MAR01892, encoded by SLC7A9 or SLCO1A2 or SLCO1B3. PMID 11076394, 11076396, 14579113. Closed in the default model.
- HCO3- [cytosol] + S-glutathionyl-2-4-dinitrobenzene [cytosol] + taurochenodeoxycholate [extracellular] => HCO3- [extracellular] + S-glutathionyl-2-4-dinitrobenzene [extracellular] + taurochenodeoxycholate [cytosol]. MAR01893, encoded by SLC7A9 or SLCO1A2 or SLCO1B3. PMID 11076394, 11076396, 14579113. Closed in the default model.
- HCO3- [cytosol] + S-glutathionyl-ethacrynic acid [cytosol] + taurochenodeoxycholate [extracellular] => HCO3- [extracellular] + S-glutathionyl-ethacrynic acid [extracellular] + taurochenodeoxycholate [cytosol]. MAR01894, encoded by SLC7A9 or SLCO1A2 or SLCO1B3. PMID 11076394, 11076396, 14579113. Closed in the default model.
- glycochenodeoxycholate [extracellular] + 2 Na+ [extracellular] => glycochenodeoxycholate [cytosol] + 2 Na+ [cytosol]. MAR01867, encoded by SLC10A1 or SLC10A2. PMID 11076396, 11819755, 17404808, 6384004. Closed in the default model.
- ATP [cytosol] + glycochenodeoxycholate [cytosol] + H2O [cytosol] => ADP [cytosol] + glycochenodeoxycholate [extracellular] + H+ [cytosol] + Pi [cytosol]. MAR01874, encoded by ABCB11 or ABCC3 or ABCC4 or SLC51A or SLC51B. PMID 12663868, 17404808, 11076396. Closed in the default model.

Genes: STS, SLC27A5, SLC27A2, ABCC2, ABCC1, SLC10A1, SLC10A2, ABCB11, ABCC3, ABCC4, SLC51A, SLC51B, ABCC11, SLC7A9, SLCO1A2, SLCO1B3